SRR9274824.asm1 (Gibbons-Lab/2021_microbiome_course_data): Nucleotide Metabolism
Organism: an organism or community that the file does not name
14 reactions and 14 genes.
The model file names no subsystems; reactions are grouped by the subsystem or pathway that their identifiers have in BiGG, VMH, KEGG or MetaCyc, so a group may be only a fragment of its pathway.

1. Adenylate kinase (Inorganic triphosphate) (ADK2), EC 2.7.4.3
   AMP + Inorganic triphosphate <=> ADP + Diphosphate  (cytosol)
   Genes: k141_55_131

2. Adenylate kinase (Inorganic triphosphate) (ADK2_1)
   AMP + Inorganic triphosphate <=> ADP + Diphosphate  (cytosol)
   Genes: k141_55_131

3. ADPribose diphosphatase (ADPRDP_1)
   ADPribose + H2O => AMP + Alpha-D-Ribose 5-phosphate + 2 H+  (cytosol)
   Genes: k141_42_172

4. NCAIR synthetase and NCAIR mutase (AIRC4)
   5-amino-1-(5-phospho-D-ribosyl)imidazole + ATP + Bicarbonate => 5-amino-1-(5-phospho-D-ribosyl)imidazole-4-carboxylate + ADP + H+ + Phosphate  (cytosol)
   Genes: k141_42_25 and k141_42_26

5. Aspartate carbamoyltransferase (ASPCT_2)
   L-Aspartate + Carbamoyl phosphate => N-Carbamoyl-L-aspartate + H+ + Phosphate  (cytosol)
   Genes: k141_58_45

6. ATP pyridoxal 5'-phosphotransferase (ATPX5P)
   ATP + Pyridoxamine => ADP + Pyridoxamine 5'-phosphate + H+  (cytosol)
   Genes: k141_21_143

7. CTP synthase  NH3 (CTPS1), EC 6.3.4.2
   ATP + Ammonium + UTP => ADP + CTP + 2 H+ + Phosphate  (cytosol)
   Genes: k141_28_66

8. Cytidylate kinase (dCMP,dGTP) (CYTK11_1)
   Cytidine + DGTP <=> CMP + DGDP + H+  (cytosol)

9. Dihydoorotic acid dehydrogenase NAD (DHORD6)
   (S)-Dihydroorotate + NAD+ => H+ + NADH + Orotate  (cytosol)
   Genes: k141_58_40 and k141_58_41

10. Glutamyl-tRNA synthetase (GLUTRS_3)
   ATP + L-Glutamate + TRNA (Glu) => AMP + L-Glutamyl-tRNA(Glu) + Diphosphate  (cytosol)
   Genes: k141_46_2

11. 5-Methylcytosine aminohydrolase (MCSNAH), EC 3.5.4.1
   5-Methylcytosine + H2O + H+ => Ammonium + Thymine  (cytosol)
   Genes: k141_21_42 or k141_2_18

12. NAD kinase dTTP (NADKd)
   DTTP + NAD+ <=> DTDP + NADP+ + H+  (cytosol)
   Genes: k141_42_115

13. Purine-nucleoside phosphorylase (Xanthosine) (PUNP7_1)
   Phosphate + Xanthosine <=> Alpha-D-Ribose 1-phosphate + Xanthine  (cytosol)

14. ITP cytidine 5'-phosphotransferase (UUPP)
   Cytidine + ITP => CMP + IDP + H+  (cytosol)
   Genes: k141_33_25